One subsystem of 688246.3 (emmamglass/ProbioticsAndWomensHealth), a genome-scale metabolic model of Hallella multisaccharivorax DSM 17128: 10 reactions and 10 genes.
The model file names no subsystems; reactions are grouped by the subsystem or pathway that their identifiers have in BiGG, VMH, KEGG or MetaCyc, so a group may be only a fragment of its pathway.
The model names genes by KEGG entries, such as pdt:Prede_1206. These are probably homologs, not this organism's own genes.

- 5-Amino-6--5-phosphoribitylaminouracil + NADP <-> NADPH + H+ + 5-Amino-6--5-phosphoribosylaminouracil in the cytosol. 5-Amino-6-(5-Phosphoribitylamino)Uracil:Nadp+ 1'-Oxidoreductase (EC 1.1.1.193), encoded by pdt:Prede_1206.
- D-Ribulose5-phosphate -> Formate + H+ + 3-4-dihydroxy-2-butanone4-phosphate in the cytosol. 3,4-Dihydroxy-2-butanone 4-phosphate synthase (EC 4.1.99.12), encoded by pdt:Prede_0299.
- 4--1-D-Ribitylamino-5-aminouracil + 3-4-dihydroxy-2-butanone4-phosphate -> 6-7-Dimethyl-8--1-D-ribityllumazine + 2 H2O + Phosphate + H+ in the cytosol. 5-amino-6-(D-ribitylamino)uracil butanedionetransferase (EC 2.5.1.78), encoded by pdt:Prede_2331.
- H+ + 2 6-7-Dimethyl-8--1-D-ribityllumazine -> Riboflavin + 4--1-D-Ribitylamino-5-aminouracil in the cytosol. 6,7-Dimethyl-8-(1-D-ribityl)lumazine:6,7-dimethyl-8-(1-D-ribityl) (EC 2.5.1.9), encoded by pdt:Prede_1862.
- Riboflavin + ATP <-> FMN + ADP in the cytosol. ATP:riboflavin 5'-phosphotransferase (EC 2.7.1.26), encoded by poc:NCTC13071_00419 or sbr:SY1_23010.
- ATP + FMN -> FAD + PPi in the cytosol. ATP:FMN adenylyltransferase (EC 2.7.7.2), encoded by poc:NCTC13071_00419 or sbr:SY1_23010.
- H2O + FMN -> Phosphate + H+ + Riboflavin in the cytosol. Fmn Hydrolase (EC 3.1.3.-, 3.1.3.102, 3.1.3.2), encoded by pdn:HMPREF9137_0039 or erm:EYR00_04730 or hhu:AR456_00915.
- 3 H2O + GTP -> PPi + Formate + 3 H+ + 2,5-Diamino-6-(5'-phosphoribosylamino)-4-pyrimidineone in the cytosol. GTP 7,8-8,9-dihydrolase (diphosphate-forming) (EC 3.5.4.25), encoded by pdt:Prede_0299.
- 2,5-Diamino-6-(5'-phosphoribosylamino)-4-pyrimidineone + H2O + H+ -> NH3 + 5-Amino-6--5-phosphoribosylaminouracil in the cytosol. 2,5-Diamino-6-hydroxy-4-(5-phosphoribosylamino)-pyrimidine 2-aminohydrolase (EC 3.5.4.26), encoded by pdt:Prede_1206.
- H2O + 5-Amino-6--5-phosphoribitylaminouracil -> Phosphate + 4--1-D-Ribitylamino-5-aminouracil in the cytosol. 5-amino-6-(5-phosphoribitylamino)uracil phosphatase (EC 3.1.3.-, 3.1.3.104), encoded by erm:EYR00_04730 or vpn:A21D_00197 or hhu:AR456_00915.

Subsystem: Riboflavin metabolism